# Cardiolipin Biosynthesis CL(8:0/14:0/15:0/24:0) (SMP0230170)

Organism: Homo sapiens
Category: Metabolite Pathway / Metabolic

## Description
Cardiolipin (CL) is an important component of the inner mitochondrial membrane where it constitutes about 20% of the total lipid composition. It is essential for the optimal function of numerous enzymes that are involved in mitochondrial energy metabolism (Wikipedia). Cardiolipin biosynthesis occurs mainly in the mitochondria, but there also exists an alternative synthesis route for CDP-diacylglycerol that takes place in the endoplasmic reticulum. This second route may supplement this pathway. All membrane-localized enzymes are coloured dark green in the image. First, dihydroxyacetone phosphate (or glycerone phosphate) from glycolysis is used by the cytosolic enzyme glycerol-3-phosphate dehydrogenase [NAD(+)] to synthesize sn-glycerol 3-phosphate. Second, the mitochondrial outer membrane enzyme glycerol-3-phosphate acyltransferase esterifies an acyl-group to the sn-1 position of sn-glycerol 3-phosphate to form 1-acyl-sn-glycerol 3-phosphate (lysophosphatidic acid or LPA). Third, the enzyme 1-acyl-sn-glycerol-3-phosphate acyltransferase converts LPA into phosphatidic acid (PA or 1,2-diacyl-sn-glycerol 3-phosphate) by esterifying an acyl-group to the sn-2 position of the glycerol backbone. PA is then transferred to the inner mitochondrial membrane to continue cardiolipin synthesis. Fourth, magnesium-dependent phosphatidate cytidylyltransferase catalyzes the conversion of PA into CDP-diacylglycerol. Fifth, CDP-diacylglycerol--glycerol-3-phosphate 3-phosphatidyltransferase synthesizes phosphatidylglycerophosphate (PGP). Sixth, phosphatidylglycerophosphatase and protein-tyrosine phosphatase dephosphorylates PGP to form phosphatidylglycerol (PG). Last, cardiolipin synthase catalyzes the synthesis of cardiolipin by transferring a phosphatidyl group from a second CDP-diacylglycerol to PG. It requires a divalent metal cation cofactor.

## Proteins
Glycerol-3-phosphate dehydrogenase [NAD(+)], cytoplasmic (GPD1, P21695); 1-Acyl-sn-glycerol-3-phosphate acyltransferase epsilon (AGPAT5, Q9NUQ2); Phosphatidate cytidylyltransferase 2 (CDS2, O95674); CDP-diacylglycerol--glycerol-3-phosphate 3-phosphatidyltransferase, mitochondrial (PGS1, Q32NB8); Phosphatidylglycerophosphatase and protein-tyrosine phosphatase 1 (PTPMT1, Q8WUK0); Cardiolipin synthase (CRLS1, Q9UJA2); Glycerol-3-phosphate acyltransferase

## Genes in the diagram
GPAM

## Metabolites
CDP-DG(15:0/24:0); Coenzyme A; Cytidine monophosphate; Cytidine triphosphate; Dihydroxyacetone phosphate; Glycerol 3-phosphate; Hydrogen Ion; LysoPA(8:0/0:0); NAD; NADH; Octanoyl-CoA; PA(8:0/14:0); PG(16:0/16:0); Phosphate; Pyrophosphate; Tetradecanoyl-CoA ; Water

## Reactions among these elements
1. Dihydroxyacetone phosphate + NADH => Glycerol 3-phosphate + NAD; catalysed by Glycerol-3-phosphate dehydrogenase [NAD(+)], cytoplasmic (GPD1)
2. Octanoyl-CoA + Glycerol 3-phosphate => Coenzyme A + LysoPA(8:0/0:0); catalysed by Glycerol-3-phosphate acyltransferase (GPAM)
3. LysoPA(8:0/0:0) + Tetradecanoyl-CoA  => Coenzyme A + PA(8:0/14:0); catalysed by 1-Acyl-sn-glycerol-3-phosphate acyltransferase epsilon

## References
PMID 16678169, PMID 21173190, PMID 22409430, PMID 16460752, PMID 24549054, PMID 7772607, PMID 14702039, PMID 17974005